filtered-Reactions.tbl (DriesClose/Validation-PaRMMoSaHN): glycolysis I (from glucose 6-phosphate)
Organism: an organism or community that the file does not name
38 reactions and 12 genes.

- 2-Phospho-D-glycerate ⇌ H2O + Phosphoenolpyruvate in the cytosol. 2-phospho-D-glycerate hydro-lyase (phosphoenolpyruvate-forming) (EC 4.2.1.11), encoded by KMAKEL_01770 or KMAKEL_20325. KEGG R00658; MetaNetX MNXR97932.
- H+ + ADP + Phosphoenolpyruvate → Pyruvate + ATP in the cytosol. ATP:pyruvate 2-O-phosphotransferase (EC 2.7.1.40), encoded by KMAKEL_13510. KEGG R00200; MetaNetX MNXR103371.
- Pyruvate + H2O + ATP → 3 H+ + Phosphate + AMP + Phosphoenolpyruvate in the cytosol. ATP:pyruvate,water phosphotransferase (EC 2.7.9.2), no gene assigned. KEGG R00199; MetaNetX MNXR103140.
- H+ + Phosphoenolpyruvate + GDP → Pyruvate + GTP in the cytosol. GTP:pyruvate 2-O-phosphotransferase (EC 2.7.1.40), encoded by KMAKEL_13510. KEGG R00430; MetaNetX MNXR100460.
- H+ + Phosphoenolpyruvate + CDP → Pyruvate + CTP in the cytosol. CTP:pyruvate 2-O-phosphotransferase (EC 2.7.1.40), encoded by KMAKEL_13510. KEGG R00572; MetaNetX MNXR103373.
- CTP + D-fructose-6-phosphate → H+ + CDP + D-fructose-1,6-bisphosphate in the cytosol. CTP:D-fructose-6-phosphate 1-phosphotransferase (EC 2.7.1.11), encoded by KMAKEL_06365 or KMAKEL_07600. KEGG R00767; MetaNetX MNXR106674.
- H2O + D-fructose-1,6-bisphosphate → Phosphate + D-fructose-6-phosphate in the cytosol. D-Fructose-1,6-bisphosphate 1-phosphohydrolase (EC 3.1.3.11), encoded by KMAKEL_03050. KEGG R00762; MetaNetX MNXR106670.
- ATP + D-fructose-6-phosphate → H+ + ADP + D-fructose-1,6-bisphosphate in the cytosol. ATP:D-fructose-6-phosphate 1-phosphotransferase (EC 2.7.1.11), encoded by KMAKEL_06365 or KMAKEL_07600. KEGG R00756; MetaNetX MNXR106666.
- D-fructose-1,6-bisphosphate ⇌ Glycerone-phosphate + Glyceraldehyde3-phosphate in the cytosol. D-fructose-1,6-bisphosphate D-glyceraldehyde-3-phosphate-lyase (glycerone-phosphate-forming) (EC 4.1.2.13, 4.1.2.7), encoded by KMAKEL_03410. KEGG R01068; MetaNetX MNXR99459.
- Glyceraldehyde3-phosphate ⇌ Glycerone-phosphate in the cytosol. D-glyceraldehyde-3-phosphate aldose-ketose-isomerase (EC 5.3.1.1), encoded by KMAKEL_15715. KEGG R01015; MetaNetX MNXR104918.
- Sedoheptulose 1,7-bisphosphate ⇌ Glycerone-phosphate + D-Erythrose4-phosphate in the cytosol. Sedoheptulose 1,7-bisphosphate D-glyceraldehyde-3-phosphate-lyase (EC 4.1.2.13, 4.1.2.7), encoded by KMAKEL_03410. KEGG R01829; MetaNetX MNXR99461.
- D-fructose-1-phosphate ⇌ Glycerone-phosphate + D-Glyceraldehyde in the cytosol. D-Fructose 1-phosphate D-glyceraldehyde-3-phosphate-lyase (EC 4.1.2.13, 4.1.2.7), encoded by KMAKEL_03410. KEGG R02568; MetaNetX MNXR99460.
- 1,6-di-O-phosphonato-beta-D-fructofuranose ⇌ Glycerone-phosphate + Glyceraldehyde3-phosphate in the cytosol. beta-D-fructose-1,6-bisphosphate D-glyceraldehyde-3-phosphate-lyase (glycerone-phosphate-forming) (EC 4.1.2.13, 4.1.2.7), encoded by KMAKEL_03410.
- Phosphate + NAD + Glyceraldehyde3-phosphate ⇌ H+ + NADH + 1,3-Bisphospho-D-glycerate in the cytosol. D-Glyceraldehyde-3-phosphate:NAD+ oxidoreductase(phosphorylating) (EC 1.2.1.12), encoded by KMAKEL_15705. KEGG R01061; MetaNetX MNXR100040.
- ATP + 3-Phosphoglycerate ⇌ ADP + 1,3-Bisphospho-D-glycerate in the cytosol. ATP:3-phospho-D-glycerate 1-phosphotransferase (EC 2.7.2.3), encoded by KMAKEL_15710. KEGG R01512; MetaNetX MNXR102538.
- UTP + D-fructose-6-phosphate → H+ + UDP + D-fructose-1,6-bisphosphate in the cytosol. UTP:D-fructose-6-phosphate 1-phosphotransferase (EC 2.7.1.11), encoded by KMAKEL_06365 or KMAKEL_07600. KEGG R00769; MetaNetX MNXR106676.
- ITP + D-fructose-6-phosphate → H+ + IDP + D-fructose-1,6-bisphosphate in the cytosol. ITP:D-fructose-6-phosphate 1-phosphotransferase (EC 2.7.1.11), encoded by KMAKEL_06365 or KMAKEL_07600. KEGG R00770; MetaNetX MNXR106677.
- H+ + Phosphoenolpyruvate + IDP → Pyruvate + ITP in the cytosol. ITP:pyruvate 2-O-phosphotransferase (EC 2.7.1.40), encoded by KMAKEL_13510. KEGG R00724; MetaNetX MNXR103374.
- ITP + Sedoheptulose7-phosphate → H+ + IDP + Sedoheptulose 1,7-bisphosphate in the cytosol. ITP:Sedoheptulose 7-phosphate 1-phosphotransferase (EC 2.7.1.11), encoded by KMAKEL_06365 or KMAKEL_07600.
- ITP + D-Tagatose 6-phosphate → H+ + IDP + D-Tagatose 1,6-biphosphate in the cytosol. ITP:D-Tagatose 6-phosphate 1-phosphotransferase (EC 2.7.1.11), encoded by KMAKEL_06365 or KMAKEL_07600. KEGG R03239; MetaNetX MNXR108041.
- ITP + 6-O-phosphonato-beta-D-fructofuranose → H+ + IDP + 1,6-di-O-phosphonato-beta-D-fructofuranose in the cytosol. ITP:D-fructose-6-phosphate 1-phosphotransferase (EC 2.7.1.11), encoded by KMAKEL_06365 or KMAKEL_07600.
- H2O + 1,6-di-O-phosphonato-beta-D-fructofuranose → Phosphate + 6-O-phosphonato-beta-D-fructofuranose in the cytosol. beta-D-Fructose 1,6-bisphosphate 1-phosphohydrolase (EC 3.1.3.11), encoded by KMAKEL_03050.
- CTP + 6-O-phosphonato-beta-D-fructofuranose → H+ + CDP + 1,6-di-O-phosphonato-beta-D-fructofuranose in the cytosol. CTP:D-fructose-6-phosphate 1-phosphotransferase (EC 2.7.1.11), encoded by KMAKEL_06365 or KMAKEL_07600.
- H2O + 1,6-di-O-phosphonato-beta-D-fructofuranose → Phosphate + D-fructose-6-phosphate in the cytosol. Fructose-bisphosphatase (EC 3.1.3.11), encoded by KMAKEL_03050.
- UTP + 6-O-phosphonato-beta-D-fructofuranose → H+ + UDP + 1,6-di-O-phosphonato-beta-D-fructofuranose in the cytosol. UTP:D-fructose-6-phosphate 1-phosphotransferase (EC 2.7.1.11), encoded by KMAKEL_06365 or KMAKEL_07600.
- ATP + 6-O-phosphonato-beta-D-fructofuranose → H+ + ADP + 1,6-di-O-phosphonato-beta-D-fructofuranose in the cytosol. ATP:D-fructose-6-phosphate 1-phosphotransferase (EC 2.7.1.11), encoded by KMAKEL_06365 or KMAKEL_07600.
- CTP + Sedoheptulose7-phosphate → H+ + CDP + Sedoheptulose 1,7-bisphosphate in the cytosol. CTP:Sedoheptulose 7-phosphate 1-phosphotransferase (EC 2.7.1.11), encoded by KMAKEL_06365 or KMAKEL_07600.
- CTP + D-Tagatose 6-phosphate → H+ + CDP + D-Tagatose 1,6-biphosphate in the cytosol. CTP:D-Tagatose 6-phosphate 1-phosphotransferase (EC 2.7.1.11), encoded by KMAKEL_06365 or KMAKEL_07600. KEGG R03237; MetaNetX MNXR108039.
- H+ + UDP + Phosphoenolpyruvate → Pyruvate + UTP in the cytosol. UTP:pyruvate 2-O-phosphotransferase (EC 2.7.1.40), encoded by KMAKEL_13510. KEGG R00659; MetaNetX MNXR103372.
- UTP + Sedoheptulose7-phosphate → H+ + UDP + Sedoheptulose 1,7-bisphosphate in the cytosol. UTP:Sedoheptulose 7-phosphate 1-phosphotransferase (EC 2.7.1.11), encoded by KMAKEL_06365 or KMAKEL_07600.
- UTP + D-Tagatose 6-phosphate → H+ + UDP + D-Tagatose 1,6-biphosphate in the cytosol. UTP:D-Tagatose 6-phosphate 1-phosphotransferase (EC 2.7.1.11), encoded by KMAKEL_06365 or KMAKEL_07600. KEGG R03238; MetaNetX MNXR108040.
- H+ + Phosphoenolpyruvate + dADP → Pyruvate + dATP in the cytosol. dATP:pyruvate 2-O-phosphotransferase (EC 2.7.1.40), encoded by KMAKEL_13510. KEGG R01138; MetaNetX MNXR97145.
- H+ + Phosphoenolpyruvate + dGDP → Pyruvate + dGTP in the cytosol. dGTP:pyruvate 2-O-phosphotransferase (EC 2.7.1.40), encoded by KMAKEL_13510. KEGG R01858; MetaNetX MNXR95613.
- H+ + Phosphoenolpyruvate + NDP → Pyruvate + NTP in the cytosol. NTP:pyruvate O2-phosphotransferase (EC 2.7.1.40), encoded by KMAKEL_13510. KEGG R02320; MetaNetX MNXR107441.
- 2-Phospho-D-glycerate ⇌ 3-Phosphoglycerate in the cytosol. 2-Phospho-D-glycerate 2,3-phosphomutase (EC 5.4.2.12), encoded by KMAKEL_15750. KEGG R01518; MetaNetX MNXR102547.
- ATP + Sedoheptulose7-phosphate → H+ + ADP + Sedoheptulose 1,7-bisphosphate in the cytosol. ATP:Sedoheptulose 7-phosphate 1-phosphotransferase (EC 2.7.1.11), encoded by KMAKEL_06365 or KMAKEL_07600. KEGG R01843; MetaNetX MNXR102510.
- ATP + D-Tagatose 6-phosphate → H+ + ADP + D-Tagatose 1,6-biphosphate in the cytosol. ATP:D-tagatose-6-phosphate 1-phosphotransferase (EC 2.7.1.11), encoded by KMAKEL_06365 or KMAKEL_07600 or KMAKEL_17860. KEGG R03236; MetaNetX MNXR102509.
- 3-Phospho-D-erythronate ⇌ H2O + Phosphoenol-4-deoxy-3-tetrulosonate in the cytosol. 3-Phospho-D-erythronate hydro-lyase (EC 4.2.1.11), encoded by KMAKEL_01770 or KMAKEL_20325. KEGG R04206; MetaNetX MNXR108733.